Purine metabolism in Lactiplantibacillus plantarum
Subsystem of Lactobacillus plantarum strain B21 (Tjmoutinho/Lactobacillus), a genome-scale metabolic model of Lactiplantibacillus plantarum. It holds 46 reactions and 39 genes.
The model file names no subsystems; reactions are grouped by the subsystem or pathway that their identifiers have in BiGG, VMH, KEGG or MetaCyc, so a group may be only a fragment of its pathway.

reaction | equation | compartment | EC | gene rule | PMID
ATP phosphohydrolase (protein-secreting) | H2O + ATP => ADP + Phosphate + H+ | cytosol | 3.6.1.15, 3.6.1.3, 3.6.1.5 | 1590_._144_._peg_._402 or 1590_._144_._peg_._765 | -
ATP:adenylylsulfate 3'-phosphotransferase | ATP + APS <=> ADP + 3-phosphoadenylylsulfate + H+ | cytosol | 2.7.1.25 | 1590_._144_._peg_._1179 | -
guanosine-3',5'-bis(diphosphate) 3'-diphosphohydrolase | H2O + Guanosine 3',5'-bis(diphosphate) => PPi + GDP | cytosol | 3.1.7.2 | 1590_._144_._peg_._1720 | -
ATP:AMP phosphotransferase | ATP + AMP + H+ <=> 2 ADP | cytosol | 2.7.4.3 | 1590_._144_._peg_._913 | -
2'-Deoxyguanosine 5'-triphosphate:oxydized-thioredoxin 2'-oxidoreductase | GTP + trdrd => H2O + dGTP + trdox | cytosol | 1.17.4.2 | 1590_._144_._peg_._2549 | -
ATP:dGDP phosphotransferase | ATP + dGDP <=> ADP + dGTP | cytosol | 2.7.4.6 | 1590_._144_._peg_._214 | -
ATP:deoxyguanosine 5'-phosphotransferase | ATP + Deoxyguanosine <=> ADP + H+ + dGMP | cytosol | 2.7.1.113 | ((1590_._144_._peg_._1146 or 1590_._144_._peg_._878) and (1590_._144_._peg_._1146 or 1590_._144_._peg_._878)) or (1590_._144_._peg_._1146 or 1590_._144_._peg_._878) | -
ATP:(d)GMP phosphotransferase | ATP + H+ + dGMP <=> ADP + dGDP | cytosol | 2.7.4.12, 2.7.4.8 | 1590_._144_._peg_._1386 or 1590_._144_._peg_._1386 | -
Adenosine ribohydrolase | H2O + Adenosine <=> D-Ribose + Adenine | cytosol | 3.2.2.1, 3.2.2.7, 3.2.2.8 | 1590_._144_._peg_._2266 | -
Xanthosine ribohydrolase | H2O + Xanthosine <=> D-Ribose + XAN | cytosol | 3.2.2.1, 3.2.2.8 | 1590_._144_._peg_._2266 | -
Inosine ribohydrolase | H2O + Inosine <=> D-Ribose + HYXN | cytosol | 3.2.2.1, 3.2.2.2, 3.2.2.8 | 1590_._144_._peg_._2266 | -
Guanosine ribohydrolase | H2O + Guanosine <=> D-Ribose + Guanine | cytosol | 3.2.2.1, 3.2.2.8 | 1590_._144_._peg_._2266 | -
GMP:diphosphate 5-phospho-alpha-D-ribosyltransferase | PRPP + Guanine => PPi + H+ + GMP | cytosol | 2.4.2.22, 2.4.2.7, 2.4.2.8 | 1590_._144_._peg_._487 | -
inosine-5'-phosphate:NADP+ oxidoreductase (aminating) | NADPH + 2 H+ + GMP => NADP + NH3 + IMP | cytosol | 1.6.6.8, 1.7.1.7 | 1590_._144_._peg_._2840 | -
IMP:L-aspartate ligase (GDP-forming) | GTP + L-Aspartate + IMP => Phosphate + GDP + 2 H+ + Adenylosuccinate | cytosol | 6.3.4.4 | 1590_._144_._peg_._2839 | -
N6-(1,2-dicarboxyethyl)AMP AMP-lyase (fumarate-forming) | Adenylosuccinate <=> AMP + Fumarate | cytosol | 4.3.2.2 | 1590_._144_._peg_._2838 or 1590_._144_._peg_._2838 | -
1-(5'-Phosphoribosyl)-5-amino-4-(N-succinocarboxamide)-imidazole AMP-lyase | SAICAR <=> H+ + Fumarate + AICAR | cytosol | 4.3.2.2 | 1590_._144_._peg_._2838 or 1590_._144_._peg_._2838 | -
10-Formyltetrahydrofolate:5'-phosphoribosyl-5-amino-4-imidazolecarboxamide formyltransferase | 10-Formyltetrahydrofolate + AICAR <=> Tetrahydrofolate + FAICAR | cytosol | 2.1.2.3 | 1590_._144_._peg_._2368 and 1590_._144_._peg_._2368 | -
10-Formyltetrahydrofolate:5'-phosphoribosylglycinamide formyltransferase | 10-Formyltetrahydrofolate + GAR <=> H+ + Tetrahydrofolate + N-Formyl-GAR | cytosol | 2.1.2.2 | 1590_._144_._peg_._2369 or 1590_._144_._peg_._2369 | -
5'-Phosphoribosylformylglycinamide:L-glutamine amido-ligase (ADP-forming) | H2O + ATP + L-Glutamine + N-Formyl-GAR => ADP + Phosphate + L-Glutamate + H+ + 5'-Phosphoribosylformylglycinamidine | cytosol | 6.3.5.3 | 1590_._144_._peg_._2372 and 1590_._144_._peg_._2373 and 1590_._144_._peg_._2374 | -
2-(Formamido)-N1-(5-phosphoribosyl)acetamidine cyclo-ligase (ADP-forming) | ATP + 5'-Phosphoribosylformylglycinamidine <=> ADP + Phosphate + H+ + AIR | cytosol | 6.3.3.1 | 1590_._144_._peg_._2370 or 1590_._144_._peg_._2370 | -
IMP 1,2-hydrolase (decyclizing) | H2O + IMP <=> FAICAR | cytosol | 2.1.2.3, 3.5.4.10 | 1590_._144_._peg_._2368 and 1590_._144_._peg_._2368 | -
IMP:NAD+ oxidoreductase | H2O + NAD + IMP <=> NADH + H+ + XMP | cytosol | 1.1.1.205 | 1590_._144_._peg_._2773 | -
ATP:GMP phosphotransferase | ATP + H+ + GMP <=> ADP + GDP | cytosol | 2.7.4.8 | 1590_._144_._peg_._1386 or 1590_._144_._peg_._1386 | -
IMP:diphosphate phospho-D-ribosyltransferase | PRPP + HYXN => PPi + H+ + IMP | cytosol | 2.4.2.8 | 1590_._144_._peg_._487 | -
XMP:pyrophosphate phosphoribosyltransferase | PRPP + XAN => PPi + H+ + XMP | cytosol | 2.4.2.22, 2.4.2.8 | 1590_._144_._peg_._487 or 1590_._144_._peg_._988 | -
Adenine aminohydrolase | H2O + H+ + Adenine => NH3 + HYXN | cytosol | 3.5.4.2 | 1590_._144_._peg_._2886 | -
AMP:diphosphate phospho-D-ribosyltransferase | PRPP + Adenine => PPi + AMP + H+ | cytosol | 2.4.2.7, 2.4.2.8 | 1590_._144_._peg_._1113 or 1590_._144_._peg_._1843 | -
5-phosphoribosylamine:diphosphate phospho-alpha-D-ribosyltransferase (glutamate-amidating) | H2O + L-Glutamine + PRPP => PPi + L-Glutamate + H+ + 5-Phosphoribosylamine | cytosol | 2.4.2.14 | 1590_._144_._peg_._2371 or 1590_._144_._peg_._1422 | -
5-Phospho-D-ribosylamine:glycine ligase (ADP-forming) | ATP + Glycine + 5-Phosphoribosylamine => ADP + Phosphate + H+ + GAR | cytosol | 6.3.4.13 | 1590_._144_._peg_._2367 | -
ATP:GDP phosphotransferase | ATP + GDP <=> ADP + GTP | cytosol | 2.7.4.6 | 1590_._144_._peg_._214 | -
1-(5-Phosphoribosyl)-5-amino-4-carboxyimidazole:L-aspartate ligase (ADP-forming) | ATP + L-Aspartate + 5'-Phosphoribosyl-4-carboxy-5-aminoimidazole => ADP + Phosphate + H+ + SAICAR | cytosol | 6.3.2.6 | 1590_._144_._peg_._2375 or 1590_._144_._peg_._2370 | -
ATP:IDP phosphotransferase | ATP + IDP <=> ADP + ITP | cytosol | 2.7.4.6 | 1590_._144_._peg_._214 | -
ADPribose ribophosphohydrolase | H2O + ADPribose => AMP + 2 H+ + ribose-5-phosphate | cytosol | 3.6.1.-, 3.6.1.13, 3.6.1.21 | 1590_._144_._peg_._1927 | -
ATP:deoxyadenosine 5'-phosphotransferase | ATP + Deoxyadenosine <=> ADP + H+ + dAMP | cytosol | 2.7.1.76 | (1590_._144_._peg_._1146 or 1590_._144_._peg_._878) and (1590_._144_._peg_._1146 or 1590_._144_._peg_._878) | -
ATP:dAMP phosphotransferase | ATP + H+ + dAMP <=> ADP + dADP | cytosol | 2.7.4.11, 2.7.4.3 | 1590_._144_._peg_._913 | -
ATP:dADP phosphotransferase | ATP + dADP <=> ADP + dATP | cytosol | 2.7.4.6 | 1590_._144_._peg_._214 | -
2'-Deoxyadenosine 5'-diphosphate:oxidized-thioredoxin 2'-oxidoreductase | ADP + trdrd => H2O + dADP + trdox | cytosol | 1.17.4.1 | 1590_._144_._peg_._2331 and 1590_._144_._peg_._569 and 1590_._144_._peg_._570 | -
ATP:GTP 3'-diphosphotransferase | ATP + GTP <=> AMP + 2 H+ + Guanosine 5'-triphosphate,3'-diphosphate | cytosol | 2.7.6.5 | 1590_._144_._peg_._1720 or (1590_._144_._peg_._1959 or 1590_._144_._peg_._263) | -
2',3'-Cyclic AMP 3'-nucleotidohydrolase | H2O + 2',3'-Cyclic AMP => H+ + 3'-AMP | cytosol | 3.1.4.16 | 1590_._144_._peg_._2925 | -
2',3'-Cyclic GMP 3'-nucleotidohydrolase | H2O + 2',3'-Cyclic GMP => H+ + Gp | cytosol | 3.1.4.16 | 1590_._144_._peg_._2925 | -
ATP:adenosine 5'-phosphotransferase | ATP + Adenosine <=> ADP + AMP + H+ | cytosol | 2.7.1.20, 2.7.1.74 | 1590_._144_._peg_._1297 | -
2'-Deoxyguanosine 5'-diphosphate:oxidized-thioredoxin 2'-oxidoreductase | GDP + trdrd => H2O + dGDP + trdox | cytosol | 1.17.4.1 | 1590_._144_._peg_._2331 and 1590_._144_._peg_._569 and 1590_._144_._peg_._570 | -
5-Hydroxyisourate amidohydrolase | H2O + 5-Hydroxyisourate => H+ + 5-Hydroxy-2-oxo-4-ureido-2,5-dihydro-1H-imidazole-5-carboxylate | cytosol | 3.5.2.17 | 1590_._144_._peg_._2355 | -
rxn04457 | 5-Hydroxy-2-oxo-4-ureido-2,5-dihydro-1H-imidazole-5-carboxylate => CO2 + (R)-Allantoin | cytosol | - | - | -
2'-Deoxyadenosine 5'-triphosphate:oxydized-thioredoxin 2'-oxidoreductase | ATP + trdrd => H2O + dATP + trdox | cytosol | 1.17.4.2 | 1590_._144_._peg_._2549 | -

Genes: 1590_._144_._peg_._487, 1590_._144_._peg_._402, 1590_._144_._peg_._765, 1590_._144_._peg_._2838, 1590_._144_._peg_._1179, 1590_._144_._peg_._1720, 1590_._144_._peg_._2840, 1590_._144_._peg_._913, 1590_._144_._peg_._2886, 1590_._144_._peg_._2549, 1590_._144_._peg_._1146, 1590_._144_._peg_._878, 1590_._144_._peg_._2266, 1590_._144_._peg_._1113, 1590_._144_._peg_._1843, 1590_._144_._peg_._2371, 1590_._144_._peg_._1422, 1590_._144_._peg_._214, 1590_._144_._peg_._2839, 1590_._144_._peg_._1386, 1590_._144_._peg_._2375, 1590_._144_._peg_._2370, 1590_._144_._peg_._988, 1590_._144_._peg_._2368, 1590_._144_._peg_._1927, 1590_._144_._peg_._2367, 1590_._144_._peg_._2331, 1590_._144_._peg_._569, 1590_._144_._peg_._570, 1590_._144_._peg_._1959, 1590_._144_._peg_._263, 1590_._144_._peg_._2925, 1590_._144_._peg_._2773, 1590_._144_._peg_._2372, 1590_._144_._peg_._2373, 1590_._144_._peg_._2374, 1590_._144_._peg_._1297, 1590_._144_._peg_._2355, 1590_._144_._peg_._2369